One subsystem of S1SBMLmodel (Benjamin-Reyes-S/MitoCore-curation-workflow), a genome-scale metabolic model of Homo sapiens: 10 reactions and 11 genes.

1. ALASm Succinyl-CoA + Glycine --> 5-Aminolevulinate + CoA + CO2, EC 2.3.1.37
   H + Glycine + Succinyl-CoA → CoA + CO2 + 5-Aminolevulinate  (mitochondrion)
   Genes: ALAS1 or ALAS2 or CPNE7

2. 5AOPtm 5-Aminolevulinate transport out of mitochondrion
   5-Aminolevulinate [mitochondrion] ⇌ 5-Aminolevulinate [cytosol]
   Genes: unknown gene

3. PPBNGS 2 5-Aminolevulinate --> Porphobilinogen + 2 H2O, EC 4.2.1.24
   2 5-Aminolevulinate ⇌ 2 H2O + H + Porphobilinogen  (cytosol)
   Genes: ALAD

4. HMBS 4 Porphobilinogen + H2O --> Hydroxymethylbilane + 4 Ammonia, EC 2.5.1.61, 4.3.1.8
   H2O + 4 Porphobilinogen → 4 Ammonia + Hydroxymethylbilane  (cytosol)
   Genes: HMBS

5. UPP3S Hydroxymethylbilane --> Uroporphyrinogen III + H2O, EC 4.2.1.75
   Hydroxymethylbilane ⇌ H2O + Uroporphyrinogen III  (cytosol)
   Genes: UROS

6. UPPDC1 Uroporphyrinogen III --> Coproporphyrinogen III + 4 CO2, EC 4.1.1.37
   4 H + Uroporphyrinogen III → 4 CO2 + Coproporphyrinogen III  (cytosol)
   Genes: UROD

7. CPPPGO Coproporphyrinogen III + Oxygen --> Protoporphyrinogen IX + 2 CO2 + 2 H2O, EC 1.3.3.3
   Oxygen + 2 H + Coproporphyrinogen III → 2 H2O + 2 CO2 + Protoporphyrinogen IX  (cytosol)
   Genes: CPOX

8. PPPGOmB MitoCore Protoporphyrinogen IX + 3 Oxygen --> Protoporphyrin + 3 Hydrogen peroxide, EC 1.3.3.4
   3 Oxygen [mitochondrion] + 2 Protoporphyrinogen IX [cytosol] → 6 H2O [mitochondrion] + 2 Protoporphyrin [mitochondrion]
   Genes: PPOX

9. FCLTm Protoporphyrin + Fe2+ --> Heme + 2 H+, EC 4.99.1.1
   Fe2 + Protoporphyrin → 2 H + Heme  (mitochondrion)
   Genes: FECH

10. PHEMEtm Heme transport out of mitochondrion
   Heme [mitochondrion] + 1.64 Proton Motive Force [cytosol] + ATP [mitochondrion] → Heme [cytosol] + 1.64 Proton Motive Force [mitochondrion] + Orthophosphate [mitochondrion] + ADP [mitochondrion] + H [mitochondrion]
   Genes: SLC46A1

Subsystem: Haem Synthesis